1234 (emmaatlls/git_repository_emma): Alternate Carbon, Levulinate Metabolism
Organism: an organism or community that the file does not name
7 reactions and 1 gene.
The model file names no subsystems; reactions are grouped by the subsystem or pathway that their identifiers have in BiGG, VMH, KEGG or MetaCyc, so a group may be only a fragment of its pathway.

1. Levulinate CoA ligase
   4 Oxopentanoate + ATP + CoA → 4 Oxopentanoyl CoA + AMP + Diphosphate  (cytosol)

2. 4 Oxopentanoyl CoA 4 dehydrogenase (NAD)
   4 Oxopentanoyl CoA + H+ + NADH → 4 Hydroxypentanoyl CoA + NAD+  (cytosol)
   Genes: ECPGAH_00183

3. 4 Hydroxypentanoyl CoA kinase
   4 Hydroxypentanoyl CoA + ATP → 4 Phosphooxypentanoyl CoA + ADP + H+  (cytosol)

4. 4 (Phosphooxy pentanoyl CoA mutase
   4 Phosphooxypentanoyl CoA → 3 Pentenoyl CoA + Phosphate  (cytosol)

5. 4 (Phosphooxy pentanoyl CoA mutase
   3 Pentenoyl CoA ⇌ 2 Pentenoyl CoA  (cytosol)

6. 4 (Phosphooxy pentanoyl CoA mutase
   2 Pentenoyl CoA + H2O → 3-Hydroxypentoyl-CoA  (cytosol)

7. 4 Oxopentanoyl CoA 4 dehydrogenase (NADP)
   4 Oxopentanoyl CoA + H+ + NADPH → 4 Hydroxypentanoyl CoA + NADP+  (cytosol)
   Genes: ECPGAH_00183